One subsystem of Escherichia coli str. K-12 substr. MG1655 merged with RP_model_1_1 (brsynth/rptools), a genome-scale metabolic model of Escherichia coli K-12: 5 reactions and 11 genes.
The model file names no subsystems; reactions are grouped by the subsystem or pathway that their identifiers have in BiGG, VMH, KEGG or MetaCyc, so a group may be only a fragment of its pathway.

1. R259D89AB, EC 1.1.1.28
   H(+) + NADH + pyruvate <-> (R)-lactate + NAD(+)  (cytoplasm)
   Genes: DLD_ECOLI or LDHD_ECOLI

2. R60B0BE3, EC 1.2.1.10
   CoA + acetaldehyde + NAD(+) <-> H(+) + NADH + acetyl-CoA  (cytoplasm)
   Genes: ACDH_ECOLI or ADHE_ECOLI

3. REA1C9317, EC 2.3.1.8
   CoA + acetyl phosphate <-> acetyl-CoA + phosphate  (cytoplasm)
   Genes: EUTD_ECOLI or PTA_ECOLI

4. R7440BED0, EC 1.1.1.1, 1.1.1.71
   H(+) + NADH + acetaldehyde <-> ethanol + NAD(+)  (cytoplasm)
   Genes: ADHE_ECOLI or ADHP_ECOLI or FRMA_ECOLI

5. R3E60B554, EC 2.7.2.1, 2.7.2.15
   acetate + ATP <-> acetyl phosphate + ADP  (cytoplasm)
   Genes: ACKA_ECOLI or PURT_ECOLI or TDCD_ECOLI

Subsystem: seed:Fermentations/ Lactate/Pyruvate to Lactate